Cardiolipin Biosynthesis CL(18:0/22:5(4Z,7Z,10Z,13Z,16Z)/18:1(9Z)/22:5(4Z,7Z,10Z,13Z,16Z)) (SMP0093768, PW094789)

Organism: Rattus norvegicus
Category: Metabolic

Description:
Cardiolipin (CL) is an important component of the inner mitochondrial membrane where it constitutes about 20% of the total lipid composition. It is essential for the optimal function of numerous enzymes that are involved in mitochondrial energy metabolism (Wikipedia). Cardiolipin biosynthesis occurs mainly in the mitochondria, but there also exists an alternative synthesis route for CDP-diacylglycerol that takes place in the endoplasmic reticulum. This second route may supplement this pathway. All membrane-localized enzymes are coloured dark green in the image. First, dihydroxyacetone phosphate (or glycerone phosphate) from glycolysis is used by the cytosolic enzyme glycerol-3-phosphate dehydrogenase [NAD(+)] to synthesize sn-glycerol 3-phosphate. Second, the mitochondrial outer membrane enzyme glycerol-3-phosphate acyltransferase esterifies an acyl-group to the sn-1 position of sn-glycerol 3-phosphate to form 1-acyl-sn-glycerol 3-phosphate (lysophosphatidic acid or LPA). Third, the enzyme 1-acyl-sn-glycerol-3-phosphate acyltransferase converts LPA into phosphatidic acid (PA or 1,2-diacyl-sn-glycerol 3-phosphate) by esterifying an acyl-group to the sn-2 position of the glycerol backbone. PA is then transferred to the inner mitochondrial membrane to continue cardiolipin synthesis. Fourth, magnesium-dependent phosphatidate cytidylyltransferase catalyzes the conversion of PA into CDP-diacylglycerol. Fifth, CDP-diacylglycerol--glycerol-3-phosphate 3-phosphatidyltransferase synthesizes phosphatidylglycerophosphate (PGP). Sixth, phosphatidylglycerophosphatase and protein-tyrosine phosphatase dephosphorylates PGP to form phosphatidylglycerol (PG). Last, cardiolipin synthase catalyzes the synthesis of cardiolipin by transferring a phosphatidyl group from a second CDP-diacylglycerol to PG. It requires a divalent metal cation cofactor.

Steps:
1. NADH + Dihydroxyacetone phosphate + Hydrogen Ion => NAD + Glycerol 3-phosphate; catalysed by Glycerol-3-phosphate dehydrogenase [NAD(+)], cytoplasmic (Gpd1l)
2. Stearoyl-CoA + Glycerol 3-phosphate => Coenzyme A + LPA(18:0/0:0); catalysed by Glycerol-3-phosphate acyltransferase 2, mitochondrial (Gpat2)
3. Osbondoyl-CoA + LPA(18:0/0:0) => Coenzyme A + PA(18:0/22:5(4Z,7Z,10Z,13Z,16Z)); catalysed by 1-acylglycerol-3-phosphate O-acyltransferase 1
4. Transport: PA(18:0/22:5(4Z,7Z,10Z,13Z,16Z)) [Mitochondrial Outer Membrane] => PA(18:0/22:5(4Z,7Z,10Z,13Z,16Z)) [Mitochondrial Inner Membrane]
5. Cytidine triphosphate + PA(18:0/22:5(4Z,7Z,10Z,13Z,16Z)) => CDP-DG(18:0/22:5(4Z,7Z,10Z,13Z,16Z)) + Pyrophosphate; catalysed by Phosphatidate cytidylyltransferase (Cds2); EC 2.7.7.41
6. CDP-DG(18:0/22:5(4Z,7Z,10Z,13Z,16Z)) + Glycerol 3-phosphate => Cytidine monophosphate + PGP(18:0/22:5(4Z,7Z,10Z,13Z,16Z)); catalysed by CDP-diacylglycerol--glycerol-3-phosphate 3-phosphatidyltransferase (Pgs1); EC 2.7.8.5
7. Water + PGP(18:0/22:5(4Z,7Z,10Z,13Z,16Z)) => PG(18:0/22:5(4Z,7Z,10Z,13Z,16Z)) + Phosphate; catalysed by Phosphatidylglycerophosphatase and protein-tyrosine phosphatase 1 (Ptpmt1)
8. PG(18:0/22:5(4Z,7Z,10Z,13Z,16Z)) + CDP-DG(18:1(9Z)/22:5(4Z,7Z,10Z,13Z,16Z)) => Cytidine monophosphate + CL(18:0/22:5(4Z,7Z,10Z,13Z,16Z)/18:1(9Z)/22:5(4Z,7Z,10Z,13Z,16Z)); catalysed by Cardiolipin synthase (CMP-forming) (Crls1)

Linked pathways:
Glycolysis via Dihydroxyacetone phosphate

Proteins:
Phosphatidate cytidylyltransferase (Cds2, G3V8W2); Phosphatidylglycerophosphatase and protein-tyrosine phosphatase 1 (Ptpmt1, G3V7B6); CDP-diacylglycerol--glycerol-3-phosphate 3-phosphatidyltransferase (Pgs1, D4A5W8); Cardiolipin synthase (CMP-forming) (Crls1, Q5U2V5); Glycerol-3-phosphate dehydrogenase [NAD(+)] (Gpd1l, D3ZAP9); Glycerol-3-phosphate acyltransferase 2, mitochondrial (Gpat2, D3ZI76); 1-acylglycerol-3-phosphate O-acyltransferase 1

Metabolites:
CDP-DG(18:0/22:5(4Z,7Z,10Z,13Z,16Z)); CDP-DG(18:1(9Z)/22:5(4Z,7Z,10Z,13Z,16Z)); CL(18:0/22:5(4Z,7Z,10Z,13Z,16Z)/18:1(9Z)/22:5(4Z,7Z,10Z,13Z,16Z)); Coenzyme A; Cytidine monophosphate; Cytidine triphosphate; Dihydroxyacetone phosphate; Glycerol 3-phosphate; Hydrogen Ion; LPA(18:0/0:0); NAD; NADH; Osbondoyl-CoA; PA(18:0/22:5(4Z,7Z,10Z,13Z,16Z)); PG(18:0/22:5(4Z,7Z,10Z,13Z,16Z)); PGP(18:0/22:5(4Z,7Z,10Z,13Z,16Z)); Phosphate; Pyrophosphate; Stearoyl-CoA; Water